KBase model GCF_000179035.2: Reactions with no subsystem
Organism: Mycoplasma suis str. Illinois
146 reactions and 81 genes.

- → DNA replication in the cytosol. DNA replication, encoded by MSU_RS00010 and MSU_RS04280 and MSU_RS00150 and MSU_RS00155 and MSU_RS01495 and MSU_RS04255 and MSU_RS04250 and MSU_RS01475 and MSU_RS01990 and MSU_RS03845 and MSU_RS00145 and MSU_RS01675 and MSU_RS02410.
- 35.5403 H2O + 40.1102 ATP + 0.00309647 NAD + 0.00309647 NADP + 0.00309647 CoA + 0.00309647 FAD + 0.00309647 Pyridoxal phosphate + 0.00309647 S-Adenosyl-L-methionine + 0.219088 L-Glutamate + 0.00309647 Heme + 0.00309647 Mn2+ + 0.50987 Glycine + 0.00309647 Zn2+ + 0.427934 L-Alanine + 0.135407 GTP + 0.285438 L-Lysine + 0.200831 L-Aspartate + 0.00309647 GSH + 0.00309647 Sulfate + 0.246697 L-Arginine + 0.0841036 CTP + 0.219088 L-Glutamine + 0.179456 L-Serine + 0.00309647 TPP + 0.00309647 Cu2+ + 0.127801 L-Methionine + 0.0908319 UTP + 0.00309647 Ca2+ + 0.0472019 L-Tryptophan + 0.154519 L-Phenylalanine + 0.120677 L-Tyrosine + 0.0761465 L-Cysteine + 0.00309647 Tetrahydrofolate + 0.00309647 Cl- + 0.375389 L-Leucine + 0.0220808 dATP + 0.00309647 Putrescine + 0.0792636 L-Histidine + 0.184355 L-Proline + 0.200831 L-Asparagine + 0.00309647 Co2+ + 0.352233 L-Valine + 0.211073 L-Threonine + 0.00309647 Calomide + 0.00309647 10-Formyltetrahydrofolate + 0.00309647 K+ + 0.00309647 Riboflavin + 0.0099668 dGTP + 0.00309647 Mg + 0.00309647 Spermidine + 0.241799 L-Isoleucine + 0.00309647 5-Methyltetrahydrofolate + 0.0099668 dCTP + 0.0220808 TTP + 0.00309647 Siroheme + 0.0250106 Bactoprenyl diphosphate + 0.00309647 Fe2+ + 0.00309647 fe3 + 0.00309647 ACP + 0.00309647 2-Demethylmenaquinone 8 + 0.0250106 core oligosaccharide lipid A + 0.00309647 Menaquinone 8 + 0.010648 phosphatidylethanolamine dioctadecanoyl + 0.010648 Phosphatidylglycerol dioctadecanoyl + 0.00309647 Ubiquinone-8 + 0.0250106 Peptidoglycan polymer (n subunits) + 0.010648 Diisoheptadecanoylphosphatidylethanolamine + 0.010648 Dianteisoheptadecanoylphosphatidylethanolamine + 0.010648 Diisoheptadecanoylphosphatidylglycerol + 0.010648 Dianteisoheptadecanoylphosphatidylglycerol + 0.010648 Stearoylcardiolipin (B. subtilis) + 0.010648 Isoheptadecanoylcardiolipin (B. subtilis) + 0.010648 Anteisoheptadecanoylcardiolipin (B. subtilis) + Protein biosynthesis + DNA replication + RNA transcription → 40 ADP + 39.9969 Phosphate + 0.484613 PPi + 40 H+ + 0.00309647 Dimethylbenzimidazole + 0.00309647 Cobinamide + Biomass + 0.00309647 apo-ACP + 0.0250106 Peptidoglycan polymer (n-1 subunits) in the cytosol. GramNegativeBiomass auto biomass, no gene assigned.
- Undecaprenyl-diphospho-N-acetylmuramoyl--N-acetylglucosamine-L-ala-D-glu-meso-2-6-diaminopimeloyl-D-ala-D-ala + Peptidoglycan polymer (n-1 subunits) → Bactoprenyl diphosphate + Peptidoglycan polymer (n subunits) in the cytosol. Peptidoglycan subunit synthesis, no gene assigned.
- H2O + gly-asp-L ⇌ Glycine + L-Aspartate in the cytosol. aminopeptidase (EC 3.4.13.18), encoded by MSU_RS02170 or MSU_RS04025.
- H2O + Gly-Phe ⇌ Glycine + L-Phenylalanine in the cytosol. Gly-Phe aminopeptidase (EC 3.4.11.2), encoded by MSU_RS02170 or MSU_RS04025.
- H2O + L-alanylglycine ⇌ Glycine + L-Alanine in the cytosol. aminopeptidase (EC 3.4.13.18), encoded by MSU_RS02170 or MSU_RS04025.
- H2O + Gly-Tyr ⇌ Glycine + L-Tyrosine in the cytosol. Gly-Try aminopeptidase (EC 3.4.11.2), encoded by MSU_RS02170 or MSU_RS04025.
- H2O + Gly-Gln ⇌ Glycine + L-Glutamine in the cytosol. aminopeptidase (EC 3.4.13.18), encoded by MSU_RS02170 or MSU_RS04025.
- H2O + Gly-Cys ⇌ Glycine + L-Cysteine in the cytosol. Gly-Cys aminopeptidase (EC 3.4.11.2), encoded by MSU_RS02170 or MSU_RS04025.
- H2O + gly-glu-L ⇌ L-Glutamate + Glycine in the cytosol. methionyl aminopeptidase, encoded by MSU_RS02170 or MSU_RS04025.
- H2O + ala-L-glu-L ⇌ L-Glutamate + L-Alanine in the cytosol. methionyl aminopeptidase, encoded by MSU_RS02170 or MSU_RS04025.
- L-Glutamate + 4-Hydroxy-2-oxoglutarate → 2-Oxoglutarate + 4-Hydroxy-L-glutamate in the cytosol. 4-Hydroxy-L-glutamate:2-oxoglutarate aminotransferase (EC 2.6.1.23), no gene assigned.
- H2O + ala-L-Thr-L ⇌ L-Alanine + L-Threonine in the cytosol. methionyl aminopeptidase, encoded by MSU_RS02170 or MSU_RS04025.
- H2O + Ala-Gln ⇌ L-Alanine + L-Glutamine in the cytosol. aminopeptidase (EC 3.4.13.18), encoded by MSU_RS02170 or MSU_RS04025.
- H2O + ala-L-asp-L ⇌ L-Alanine + L-Aspartate in the cytosol. aminopeptidase (EC 3.4.13.18), encoded by MSU_RS02170 or MSU_RS04025.
- H2O + Ala-His ⇌ L-Alanine + L-Histidine in the cytosol. aminopeptidase (EC 3.4.13.18), encoded by MSU_RS02170 or MSU_RS04025.
- H2O + H+ + met-L-ala-L ⇌ L-Alanine + L-Methionine in the cytosol. methionyl aminopeptidase, encoded by MSU_RS02170 or MSU_RS04025.
- Acetyl-CoA + L-Alanine → CoA + 2-Amino-4-oxopentanoate in the cytosol. rxn00281 (EC 2.3.1.-), no gene assigned.
- H2O + Gly-Met ⇌ Glycine + L-Methionine in the cytosol. aminopeptidase (EC 3.4.13.18), encoded by MSU_RS02170 or MSU_RS04025.
- H2O + Gly-Leu ⇌ Glycine + L-Leucine in the cytosol. Gly-Leu aminopeptidase (EC 3.4.11.2), encoded by MSU_RS02170 or MSU_RS04025.
- H2O + gly-asn-L ⇌ Glycine + L-Asparagine in the cytosol. methionyl aminopeptidase, encoded by MSU_RS02170 or MSU_RS04025.
- NADH + Acetate + Glycine + 2 H+ → H2O + NAD + L-Threonine in the cytosol. Threonine dehydrogenase, no gene assigned.
- FAD + L-Aspartate → FADH2 + Iminoaspartate in the cytosol. Aspartate oxidase, no gene assigned.
- ATP + NH3 + L-Aspartate → ADP + Phosphate + H+ + L-Asparagine in the cytosol. L-Aspartate:ammonia ligase (ADP-forming) (EC 6.3.1.4), no gene assigned.
- 2 Phosphatidylglycerol dioctadecanoyl ⇌ Glycerol + Stearoylcardiolipin (B. subtilis) in the cytosol. stearoyl-cardiolipin synthase, encoded by MSU_RS00065.
- 2 Diisoheptadecanoylphosphatidylglycerol ⇌ Glycerol + Isoheptadecanoylcardiolipin (B. subtilis) in the cytosol. isoheptadecanoyl-cardiolipin synthase, encoded by MSU_RS00065.
- 2 Dianteisoheptadecanoylphosphatidylglycerol ⇌ Glycerol + Anteisoheptadecanoylcardiolipin (B. subtilis) in the cytosol. anteisoheptadecanoyl-cardiolipin synthase, encoded by MSU_RS00065.
- 2 Phosphatidylglycerol ditetradecanoyl ⇌ Glycerol + Myristoylcardiolipin (B. subtilis) in the cytosol. myristoyl-cardiolipin synthase, encoded by MSU_RS00065.
- 2 Diisohexadecanoylphosphatidylglycerol ⇌ Glycerol + Isohexadecanoylcardiolipin (B. subtilis) in the cytosol. isohexadecanoyl-cardiolipin synthase, encoded by MSU_RS00065.
- 2 Diisopentadecanoylphosphatidylglycerol ⇌ Glycerol + Isopentadecanoylcardiolipin (B. subtilis) in the cytosol. isopentadecanoyl-cardiolipin synthase, encoded by MSU_RS00065.
- 2 Phosphatidylglycerol dihexadecanoyl ⇌ Glycerol + Palmitoylcardiolipin (B. subtilis) in the cytosol. palmitoyl-cardiolipin synthase, encoded by MSU_RS00065.
- 2 Diisotetradecanoylphosphatidylglycerol ⇌ Glycerol + Isotetradecanoylcardiolipin (B. subtilis) in the cytosol. isotetradecanoyl-cardiolipin synthase, encoded by MSU_RS00065.
- 2 Dianteisopentadecanoylphosphatidylglycerol ⇌ Glycerol + Anteisopentadecanoylcardiolipin (B. subtilis) in the cytosol. anteisopentadecanoyl-cardiolipin synthase, encoded by MSU_RS00065.
- Glycerol-3-phosphate + CDP-1,2-diisopentadecanoylglycerol ⇌ CMP + Diisopentadecanoylphosphatidylglycerophosphate in the cytosol. isopentadecanoyl-CDPdiacylglycerol:sn-glycerol-3-phosphate 3-phosphatidyltransferase (EC 2.7.8.5), encoded by MSU_RS02290.
- H2O + gly-pro-L → Glycine + L-Proline in the cytosol. methionyl aminopeptidase, encoded by MSU_RS02170 or MSU_RS04025.
- Glycerol-3-phosphate + CDP-1,2-dianteisopentadecanoylglycerol ⇌ CMP + Dianteisopentadecanoylphosphatidylglycerophosphate in the cytosol. anteisopentadecanoyl-CDPdiacylglycerol:sn-glycerol-3-phosphate 3-phosphatidyltransferase (EC 2.7.8.5), encoded by MSU_RS02290.
- H+ + dATP + GMP ⇌ GDP + dADP in the cytosol. guanylate kinase (GMP:dATP), encoded by MSU_RS01820.
- → RNA transcription in the cytosol. RNA transcription, encoded by MSU_RS02210 and MSU_RS01745 and MSU_RS02370 and MSU_RS03425 and MSU_RS02205.
- Glycerol-3-phosphate + CDP-1,2-diisohexadecanoylglycerol ⇌ CMP + Diisohexadecanoylphosphatidylglycerophosphate in the cytosol. isohexadecanoyl-CDPdiacylglycerol:sn-glycerol-3-phosphate 3-phosphatidyltransferase (EC 2.7.8.5), encoded by MSU_RS02290.
- H2O + Ala-Leu → L-Alanine + L-Leucine in the cytosol. aminopeptidase (EC 3.4.13.18), encoded by MSU_RS02170 or MSU_RS04025.
- → Protein biosynthesis in the cytosol. Protein biosynthesis, encoded by MSU_RS02500 and MSU_RS01905 and MSU_RS02140 and MSU_RS02020 and MSU_RS02645 and MSU_RS04320 and MSU_RS01435 and MSU_RS00400 and MSU_RS02105 and MSU_RS02310 and MSU_RS02395 and MSU_RS02050 and MSU_RS02090 and MSU_RS01785 and MSU_RS01430 and MSU_RS02200 and MSU_RS01680 and MSU_RS02235 and MSU_RS01730 and MSU_RS01980 and MSU_RS01775 and MSU_RS02195 and MSU_RS01780 and MSU_RS02145 and MSU_RS02075 and MSU_RS02115 and MSU_RS02565 and MSU_RS03550 and MSU_RS02315 and MSU_RS00100 and MSU_RS01485 and MSU_RS02070 and MSU_RS04035 and MSU_RS01445 and MSU_RS00175 and MSU_RS02190 and MSU_RS00075 and MSU_RS02400 and MSU_RS02660 and MSU_RS04290 and MSU_RS02055 and MSU_RS01505 and MSU_RS02095 and MSU_RS02010 and MSU_RS00090 and MSU_RS02125 and MSU_RS01815 and MSU_RS02250 and MSU_RS01455 and MSU_RS02110 and MSU_RS02120 and MSU_RS02045 and MSU_RS02085 and MSU_RS02130 and MSU_RS02225 and MSU_RS04055.
- H2O + 5-Hydroxyisourate → CO2 + H+ + (R)-Allantoin in the cytosol. rxn04132, no gene assigned.
- D-glucose-6-phosphate ⇌ D-fructose-6-phosphate in the cytosol. D-glucose-6-phosphate aldose-ketose-isomerase (EC 5.3.1.9), encoded by MSU_RS00060.
- NH3 + D-fructose-6-phosphate → H2O + D-Glucosamine1-phosphate in the cytosol. Glucosamine-6-phosphate deaminase, no gene assigned.
- H2O + 5-Hydroxyisourate → CO2 + H+ + Allantoin in the cytosol. rxn04133, no gene assigned.
- Glycerol-3-phosphate + CDP-1,2-diisotetradecanoylglycerol ⇌ CMP + Diisotetradecanoylphosphatidylglycerophosphate in the cytosol. isotetradecanoyl-CDPdiacylglycerol:sn-glycerol-3-phosphate 3-phosphatidyltransferase (EC 2.7.8.5), encoded by MSU_RS02290.
- Isopentenyldiphosphate + all-trans-Heptaprenyl diphosphate → PPi + H+ + Farnesylfarnesylgeraniol in the cytosol. rxn12008 (EC 2.5.1.-), no gene assigned.
- H2O + NAD + N2 → NADH + H+ + Nitrous oxide in the cytosol. Nitrogen:(NAD) oxidoreductase (N2O-forming) (EC 1.7.99.6), no gene assigned.
- H+ + strcoa + 1-octadecanoyl-sn-glycerol 3-phosphate → CoA + 1,2-dioctadecanoyl-sn-glycerol 3-phosphate in the cytosol. stearoyl-1-acylglycerol-3-phosphate O-acyltransferase (EC 2.3.1.51), no gene assigned.
- NADH + H+ + beta-Alanine → H2O + NAD + 3-aminopropanaldehyde in the cytosol. 3-aminopropanaldehyde dehydrogenase, no gene assigned.
- NH3 + H2O2 + H+ + 3-aminopropanaldehyde → H2O + O2 + 1,3-Propanediamine in the cytosol. 1,3-diaminopropane oxidase, no gene assigned.
- 6 H+ + Sulfite + 3 Reducedferredoxin → 3 H2O + H2S + 3 Oxidizedferredoxin in the cytosol. sulphite reductase (EC 1.8.7.1), no gene assigned.
- O2 + 2 2-Octaprenylphenol → 2 2-Octaprenyl-6-hydroxyphenol in the cytosol. 2-octaprenylphenol hydroxylase, no gene assigned.
- 2 H2O + NADP + H+ + 2 Citrulline + 2 NO → NADPH + 3 O2 + 2 L-Arginine in the cytosol. L-Arginine,NADPH:oxygen oxidoreductase (nitric-oxide-forming) (EC 1.14.13.39), no gene assigned.
- 3 Phosphate + 3 H+ + Guanosine → 3 H2O + GTP in the cytosol. Nucleoside triphosphatase, no gene assigned.
- H2O + Tetradecenoyl-ACP → HMA in the cytosol. (3R)-3-Hydroxypalmitoyl-[acyl-carrier-protein] hydro-lyase, no gene assigned.
- 3 Phosphate + 3 H+ + Deoxyguanosine → 3 H2O + dGTP in the cytosol. Nucleoside triphosphatase, no gene assigned.
- Allantoate → H2O + Allantoin in the cytosol. Allantoin amidohydrolase (EC 3.5.2.5), no gene assigned.
- CO2 + Succinate + Uridine → O2 + 2-Oxoglutarate + Deoxyuridine in the cytosol. 2-Deoxyuridine,2-oxoglutarate:oxygen oxidoreductase (2'-hydroxylating) (EC 1.14.11.3), no gene assigned.
- NAD + 4-Hydroxy-benzylalcohol → NADH + H+ + p-Hydroxybenzaldehyde in the cytosol. 4-hydroxy-benzyl-alcohol dehydrogenase, no gene assigned.
- Acetyl-CoA + p-Hydroxybenzaldehyde → H2O + 4-Coumaroyl-CoA in the cytosol. Enoyl-CoA hydratase/aldolase, no gene assigned.
- 2 H2O + 2 Tiglyl-CoA → O2 + 2 2-Methylbutyryl-CoA in the cytosol. (S)-2-methylbutanoyl-CoA:oxygen 2,3-oxidoreductase (EC 1.3.99.2), no gene assigned.
- 2-Methylbutyryl-CoA + ACP → CoA + H+ + 2-methylbutyryl-ACP in the cytosol. 2-methylbutanoyl-CoA:[acyl-carrier-protein] transferase (EC 2.3.1.0), no gene assigned.
- Malonyl-acyl-carrierprotein- + 2-methylbutyryl-ACP → CO2 + ACP + 4-methyl-3-oxo-hexanoyl-ACP in the cytosol. 4-methyl-3-oxo-hexanoyl-ACP:malonyl-[acyl-carrier-protein] C-acyltransferase (decarboxylating) (EC 2.3.1.0), no gene assigned.
- Isovaleryl-CoA + ACP → CoA + H+ + isovaleryl-ACP in the cytosol. 3-methylbutanoyl-CoA:[acyl-carrier-protein] transferase (EC 2.3.1.0), no gene assigned.
- Malonyl-acyl-carrierprotein- + isovaleryl-ACP → CO2 + ACP + 5-methyl-3-oxo-hexanoyl-ACP in the cytosol. 3-methylbutanoyl-ACP:malonyl-[acyl-carrier-protein] C-acyltransferase (decarboxylating) (EC 2.3.1.0), no gene assigned.
- Myristoyl-CoA + ACP → CoA + Myristoyl-ACP in the cytosol. [Acyl-carrier-protein] acetyltransferase, no gene assigned.
- NADPH + H+ + 5-methyl-3-oxo-hexanoyl-ACP → NADP + 5-methyl-3-hydroxy-hexanoyl-ACP in the cytosol. 5-methyl-3-oxo-hexanoyl-ACP:NADP+ oxidoreductase (EC 1.1.1.0), no gene assigned.
- 5-methyl-3-hydroxy-hexanoyl-ACP → H2O + 5-methyl-trans-hex-2-enoyl-ACP in the cytosol. 5-methyl-3-hydroxy-hexanoyl-ACP hydro-lyase (EC 4.2.1.0), no gene assigned.
- NADH + H+ + 5-methyl-trans-hex-2-enoyl-ACP → NAD + 5-methyl-hexanoyl-ACP in the cytosol. 5-methyl-trans-hex-2-enoyl-ACP:NAD+ oxidoreductase (A-specific) (EC 1.3.1.0), no gene assigned.
- Malonyl-acyl-carrierprotein- + 5-methyl-hexanoyl-ACP → CO2 + ACP + 7-methyl-3-oxo-octanoyl-ACP in the cytosol. 5-methyl-hexanoyl-ACP:malonyl-[acyl-carrier-protein] C-acyltransferase (decarboxylating) (EC 2.3.1.0), no gene assigned.
- NADPH + H+ + 7-methyl-3-oxo-octanoyl-ACP → NADP + 7-methyl-3-hydroxy-octanoyl-ACP in the cytosol. 7-methyl-3-oxo-octanoyl-ACP:NADP+ oxidoreductase (EC 1.1.1.0), no gene assigned.
- 7-methyl-3-hydroxy-octanoyl-ACP → H2O + 7-methyl-trans-oct-2-enoyl-ACP in the cytosol. 7-methyl-3-hydroxy-octanoyl-ACP hydro-lyase (EC 4.2.1.0), no gene assigned.
- NADH + H+ + 7-methyl-trans-oct-2-enoyl-ACP → NAD + 7-methyl-octanoyl-ACP in the cytosol. 7-methyl-trans-oct-2-enoyl-ACP:NAD+ oxidoreductase (A-specific) (EC 1.3.1.0), no gene assigned.
- Malonyl-acyl-carrierprotein- + 7-methyl-octanoyl-ACP → CO2 + ACP + 9-methyl-3-oxo-decanoyl-ACP in the cytosol. 7-methyl-octanoyl-ACP:malonyl-[acyl-carrier-protein] C-acyltransferase (decarboxylating) (EC 2.3.1.0), no gene assigned.
- NADPH + H+ + 9-methyl-3-oxo-decanoyl-ACP → NADP + 9-methyl-3-hydroxy-decanoyl-ACP in the cytosol. 9-methyl-3-oxo-decanoyl-ACP:NADP+ oxidoreductase (EC 1.1.1.0), no gene assigned.
- 9-methyl-3-hydroxy-decanoyl-ACP → H2O + 9-methyl-trans-dec-2-enoyl-ACP in the cytosol. 9-methyl-3-hydroxy-decanoyl-ACP hydro-lyase (EC 4.2.1.0), no gene assigned.
- NADH + H+ + 9-methyl-trans-dec-2-enoyl-ACP → NAD + 9-methyl-decanoyl-ACP in the cytosol. 9-methyl-trans-dec-2-enoyl-ACP:NAD+ oxidoreductase (A-specific) (EC 1.3.1.0), no gene assigned.
- Malonyl-acyl-carrierprotein- + 9-methyl-decanoyl-ACP → CO2 + ACP + 11-methyl-3-oxo-dodecanoyl-ACP in the cytosol. 9-methyl-decanoyl-ACP:malonyl-[acyl-carrier-protein] C-acyltransferase (decarboxylating) (EC 2.3.1.0), no gene assigned.
- NADPH + H+ + 11-methyl-3-oxo-dodecanoyl-ACP → NADP + 11-methyl-3-hydroxy-dodecanoyl-ACP in the cytosol. 11-methyl-3-oxo-dodecanoyl-ACP:NADP+ oxidoreductase (EC 1.1.1.0), no gene assigned.
- 11-methyl-3-hydroxy-dodecanoyl-ACP → H2O + 11-methyl-trans-dodec-2-enoyl-ACP in the cytosol. 11-methyl-3-hydroxy-dodecanoyl-ACP hydro-lyase (EC 4.2.1.0), no gene assigned.
- NADH + H+ + 11-methyl-trans-dodec-2-enoyl-ACP → NAD + 11-methyl-dodecanoyl-ACP in the cytosol. 11-methyl-trans-dodec-2-enoyl-ACP:NAD+ oxidoreductase (A-specific) (EC 1.3.1.0), no gene assigned.
- Malonyl-acyl-carrierprotein- + 11-methyl-dodecanoyl-ACP → CO2 + ACP + 13-methyl-3-oxo-tetra-decanoyl-ACP in the cytosol. 11-methyl-dodecanoyl-ACP:malonyl-[acyl-carrier-protein] C-acyltransferase (decarboxylating) (EC 2.3.1.0), no gene assigned.
- NADPH + H+ + 13-methyl-3-oxo-tetra-decanoyl-ACP → NADP + 13-methyl-3-hydroxy-tetra-decanoyl-ACP in the cytosol. 13-methyl-3-oxo-tetra-decanoyl-ACP:NADP+ oxidoreductase (EC 1.1.1.0), no gene assigned.
- 13-methyl-3-hydroxy-tetra-decanoyl-ACP → H2O + 13-methyl-trans-tetra-dec-2-enoyl-ACP in the cytosol. 13-methyl-3-hydroxy-tetra-decanoyl-ACP hydro-lyase (EC 4.2.1.0), no gene assigned.
- NADH + H+ + 13-methyl-trans-tetra-dec-2-enoyl-ACP → NAD + 13-methyl-tetra-decanoyl-ACP in the cytosol. 13-methyl-trans-tetra-dec-2-enoyl-ACP:NAD+ oxidoreductase (A-specific) (EC 1.3.1.0), no gene assigned.
- Malonyl-acyl-carrierprotein- + 13-methyl-tetra-decanoyl-ACP → CO2 + ACP + 15-methyl-3-oxo-hexa-decanoyl-ACP in the cytosol. 13-methyl-tetra-decanoyl-ACP:malonyl-[acyl-carrier-protein] C-acyltransferase (decarboxylating) (EC 2.3.1.0), no gene assigned.
- NADPH + H+ + 15-methyl-3-oxo-hexa-decanoyl-ACP → NADP + 15-methyl-3-hydroxy-hexa-decanoyl-ACP in the cytosol. 15-methyl-3-oxo-hexa-decanoyl-ACP:NADP+ oxidoreductase (EC 1.1.1.0), no gene assigned.
- 15-methyl-3-hydroxy-hexa-decanoyl-ACP → H2O + 15-methyl-trans-hexa-dec-2-enoyl-ACP in the cytosol. 15-methyl-3-hydroxy-hexa-decanoyl-ACP hydro-lyase (EC 4.2.1.0), no gene assigned.
- NADH + H+ + 15-methyl-trans-hexa-dec-2-enoyl-ACP → NAD + 15-methyl-hexa-decanoyl-ACP in the cytosol. 15-methyl-trans-hexa-dec-2-enoyl-ACP:NAD+ oxidoreductase (A-specific) (EC 1.3.1.0), no gene assigned.
- CoA + 2 H+ + 15-methyl-hexa-decanoyl-ACP → fa11coa + ACP in the cytosol. 15-methyl-hexa-decanoyl-ACP:[acyl-carrier-protein] transferase (EC 2.3.1.0), no gene assigned.
- Glycerol-3-phosphate + fa11coa → CoA + 1-isoheptadecanoyl-sn-glycerol 3-phosphate in the cytosol. isoheptadecanoyl-glycerol-3-phosphate O-acyltransferase (EC 2.3.1.15), no gene assigned.
- fa11coa + 1-isoheptadecanoyl-sn-glycerol 3-phosphate → CoA + H+ + 1,2-diisoheptadecanoyl-sn-glycerol 3-phosphate in the cytosol. isoheptadecanoyl-1-acylglycerol-3-phosphate O-acyltransferase (EC 2.3.1.51), no gene assigned.
- CTP + 1,2-diisoheptadecanoyl-sn-glycerol 3-phosphate → PPi + H+ + CDP-1,2-diisoheptadecanoylglycerol in the cytosol. isoheptadecanoyl-phosphatidate cytidylyltransferase (EC 2.7.7.41), no gene assigned.
- Glycerol-3-phosphate + CDP-1,2-diisoheptadecanoylglycerol ⇌ CMP + Diisoheptadecanoylphosphatidylglycerophosphate in the cytosol. isoheptadecanoyl-CDPdiacylglycerol:sn-glycerol-3-phosphate 3-phosphatidyltransferase (EC 2.7.8.5), encoded by MSU_RS02290.
- H2O + Diisoheptadecanoylphosphatidylglycerophosphate → Phosphate + H+ + Diisoheptadecanoylphosphatidylglycerol in the cytosol. isoheptadecanoyl-Phosphatidylglycerophosphate phosphohydrolase (EC 3.1.3.27), no gene assigned.
- L-Serine + CDP-1,2-diisoheptadecanoylglycerol → CMP + 2 H+ + Diisoheptadecanoylphosphatidylserine in the cytosol. isoheptadecanoyl-CDPdiacylglycerol-serine O-phosphatidyltransferase (EC 2.7.8.8), no gene assigned.
- 2 H+ + Diisoheptadecanoylphosphatidylserine → CO2 + Diisoheptadecanoylphosphatidylethanolamine in the cytosol. isoheptadecanoyl-phosphatidylserine decarboxylase (EC 4.1.1.65), no gene assigned.
- NADPH + H+ + 4-methyl-3-oxo-hexanoyl-ACP → NADP + 4-methyl-3-hydroxy-hexanoyl-ACP in the cytosol. 4-methyl-3-oxo-hexanoyl-ACP:NADP+ oxidoreductase (EC 1.1.1.0), no gene assigned.
- 4-methyl-3-hydroxy-hexanoyl-ACP → H2O + 4-methyl-trans-hex-2-enoyl-ACP in the cytosol. 4-methyl-3-hydroxy-hexanoyl-ACP hydro-lyase (EC 4.2.1.0), no gene assigned.
- NADH + H+ + 4-methyl-trans-hex-2-enoyl-ACP → NAD + 4-methyl-hexanoyl-ACP in the cytosol. 4-methyl-trans-hex-2-enoyl-ACP:NAD+ oxidoreductase (A-specific) (EC 1.3.1.0), no gene assigned.
- Malonyl-acyl-carrierprotein- + 4-methyl-hexanoyl-ACP → CO2 + ACP + 6-methyl-3-oxo-octanoyl-ACP in the cytosol. 4-methyl-hexanoyl-ACP:malonyl-[acyl-carrier-protein] C-acyltransferase (decarboxylating) (EC 2.3.1.0), no gene assigned.
- NADPH + H+ + 6-methyl-3-oxo-octanoyl-ACP → NADP + 6-methyl-3-hydroxy-octanoyl-ACP in the cytosol. 6-methyl-3-oxo-octanoyl-ACP:NADP+ oxidoreductase (EC 1.1.1.0), no gene assigned.
- 6-methyl-3-hydroxy-octanoyl-ACP → H2O + 6-methyl-trans-oct-2-enoyl-ACP in the cytosol. 6-methyl-3-hydroxy-octanoyl-ACP hydro-lyase (EC 4.2.1.0), no gene assigned.
- NADH + H+ + 6-methyl-trans-oct-2-enoyl-ACP → NAD + 6-methyl-octanoyl-ACP in the cytosol. 6-methyl-trans-oct-2-enoyl-ACP:NAD+ oxidoreductase (A-specific) (EC 1.3.1.0), no gene assigned.
- Malonyl-acyl-carrierprotein- + 6-methyl-octanoyl-ACP → CO2 + ACP + 8-methyl-3-oxo-decanoyl-ACP in the cytosol. 6-methyl-octanoyl-ACP:malonyl-[acyl-carrier-protein] C-acyltransferase (decarboxylating) (EC 2.3.1.0), no gene assigned.
- NADPH + H+ + 8-methyl-3-oxo-decanoyl-ACP → NADP + 8-methyl-3-hydroxy-decanoyl-ACP in the cytosol. 8-methyl-3-oxo-decanoyl-ACP:NADP+ oxidoreductase (EC 1.1.1.0), no gene assigned.
- 8-methyl-3-hydroxy-decanoyl-ACP → H2O + 8-methyl-trans-dec-2-enoyl-ACP in the cytosol. 8-methyl-3-hydroxy-decanoyl-ACP hydro-lyase (EC 4.2.1.0), no gene assigned.
- NADH + H+ + 8-methyl-trans-dec-2-enoyl-ACP → NAD + 8-methyl-decanoyl-ACP in the cytosol. 8-methyl-trans-dec-2-enoyl-ACP:NAD+ oxidoreductase (A-specific) (EC 1.3.1.0), no gene assigned.
- Malonyl-acyl-carrierprotein- + 8-methyl-decanoyl-ACP → CO2 + ACP + 10-methyl-3-oxo-dodecanoyl-ACP in the cytosol. 8-methyl-decanoyl-ACP:malonyl-[acyl-carrier-protein] C-acyltransferase (decarboxylating) (EC 2.3.1.0), no gene assigned.
- NADPH + H+ + 10-methyl-3-oxo-dodecanoyl-ACP → NADP + 10-methyl-3-hydroxy-dodecanoyl-ACP in the cytosol. 10-methyl-3-oxo-dodecanoyl-ACP:NADP+ oxidoreductase (EC 1.1.1.0), no gene assigned.
- 10-methyl-3-hydroxy-dodecanoyl-ACP → H2O + 10-methyl-trans-dodec-2-enoyl-ACP in the cytosol. 10-methyl-3-hydroxy-dodecanoyl-ACP hydro-lyase (EC 4.2.1.0), no gene assigned.
- NADH + H+ + 10-methyl-trans-dodec-2-enoyl-ACP → NAD + 10-methyl-dodecanoyl-ACP in the cytosol. 10-methyl-trans-dodec-2-enoyl-ACP:NAD+ oxidoreductase (A-specific) (EC 1.3.1.0), no gene assigned.
- Malonyl-acyl-carrierprotein- + 10-methyl-dodecanoyl-ACP → CO2 + ACP + 12-methyl-3-oxo-tetra-decanoyl-ACP in the cytosol. 10-methyl-dodecanoyl-ACP:malonyl-[acyl-carrier-protein] C-acyltransferase (decarboxylating) (EC 2.3.1.0), no gene assigned.
- NADPH + H+ + 12-methyl-3-oxo-tetra-decanoyl-ACP → NADP + 12-methyl-3-hydroxy-tetra-decanoyl-ACP in the cytosol. 12-methyl-3-oxo-tetra-decanoyl-ACP:NADP+ oxidoreductase (EC 1.1.1.0), no gene assigned.
- 12-methyl-3-hydroxy-tetra-decanoyl-ACP → H2O + 12-methyl-trans-tetra-dec-2-enoyl-ACP in the cytosol. 12-methyl-3-hydroxy-tetra-decanoyl-ACP hydro-lyase (EC 4.2.1.0), no gene assigned.
- NADH + H+ + 12-methyl-trans-tetra-dec-2-enoyl-ACP → NAD + 12-methyl-tetra-decanoyl-ACP in the cytosol. 12-methyl-trans-tetra-dec-2-enoyl-ACP:NAD+ oxidoreductase (A-specific) (EC 1.3.1.0), no gene assigned.
- Malonyl-acyl-carrierprotein- + 12-methyl-tetra-decanoyl-ACP → CO2 + ACP + 14-methyl-3-oxo-hexa-decanoyl-ACP in the cytosol. 12-methyl-tetra-decanoyl-ACP:malonyl-[acyl-carrier-protein] C-acyltransferase (decarboxylating) (EC 2.3.1.0), no gene assigned.
- NADPH + H+ + 14-methyl-3-oxo-hexa-decanoyl-ACP → NADP + 14-methyl-3-hydroxy-hexa-decanoyl-ACP in the cytosol. 14-methyl-3-oxo-hexa-decanoyl-ACP:NADP+ oxidoreductase (EC 1.1.1.0), no gene assigned.
- 14-methyl-3-hydroxy-hexa-decanoyl-ACP → H2O + 14-methyl-trans-hexa-dec-2-enoyl-ACP in the cytosol. 14-methyl-3-hydroxy-hexa-decanoyl-ACP hydro-lyase (EC 4.2.1.0), no gene assigned.
- NADH + H+ + 14-methyl-trans-hexa-dec-2-enoyl-ACP → NAD + 14-methyl-hexa-decanoyl-ACP in the cytosol. 14-methyl-trans-hexa-dec-2-enoyl-ACP:NAD+ oxidoreductase (A-specific) (EC 1.3.1.0), no gene assigned.
- CoA + 2 H+ + 14-methyl-hexa-decanoyl-ACP → fa12coa + ACP in the cytosol. 14-methyl-hexa-decanoyl-ACP:[acyl-carrier-protein] transferase (EC 2.3.1.0), no gene assigned.
- fa12coa + 1-anteisoheptadecanoyl-sn-glycerol 3-phosphate → CoA + H+ + 1,2-dianteisoheptadecanoyl-sn-glycerol 3-phosphate in the cytosol. anteisoheptadecanoyl-1-acylglycerol-3-phosphate O-acyltransferase (EC 2.3.1.51), no gene assigned.
- CTP + 1,2-dianteisoheptadecanoyl-sn-glycerol 3-phosphate → PPi + H+ + CDP-1,2-dianteisoheptadecanoylglycerol in the cytosol. anteisoheptadecanoyl-phosphatidate cytidylyltransferase (EC 2.7.7.41), no gene assigned.
- Glycerol-3-phosphate + CDP-1,2-dianteisoheptadecanoylglycerol ⇌ CMP + Dianteisoheptadecanoylphosphatidylglycerophosphate in the cytosol. anteisoheptadecanoyl-CDPdiacylglycerol:sn-glycerol-3-phosphate 3-phosphatidyltransferase (EC 2.7.8.5), encoded by MSU_RS02290.
- H2O + Dianteisoheptadecanoylphosphatidylglycerophosphate → Phosphate + H+ + Dianteisoheptadecanoylphosphatidylglycerol in the cytosol. anteisoheptadecanoyl-Phosphatidylglycerophosphate phosphohydrolase (EC 3.1.3.27), no gene assigned.
- L-Serine + CDP-1,2-dianteisoheptadecanoylglycerol → CMP + 2 H+ + Dianteisoheptadecanoylphosphatidylserine in the cytosol. anteisoheptadecanoyl-CDPdiacylglycerol-serine O-phosphatidyltransferase (EC 2.7.8.8), no gene assigned.
- 2 H+ + Dianteisoheptadecanoylphosphatidylserine → CO2 + Dianteisoheptadecanoylphosphatidylethanolamine in the cytosol. anteisoheptadecanoyl-phosphatidylserine decarboxylase (EC 4.1.1.65), no gene assigned.
- Glycerol-3-phosphate + fa12coa → CoA + 1-anteisoheptadecanoyl-sn-glycerol 3-phosphate in the cytosol. anteisoheptadecanoyl-glycerol-3-phosphate O-acyltransferase (EC 2.3.1.15), no gene assigned.
- NH3 + Pyruvate + H2O2 → H2O + O2 + D-Alanine in the cytosol. D-alanine:oxygen oxidoreductase (deaminating) (EC 1.4.3.19, 1.4.3.3), no gene assigned.
- 2 Hydantoin-propionate → O2 + 2 H+ + 2 4-Imidazolone-5-propanoate in the cytosol. rxn00050 (EC 1.14.13.-), no gene assigned.
- Pyruvate + D-Arabinose → KDO in the cytosol. 3-deoxy-D-manno-octulosonate D-arabinose-lyase (pyruvate-forming) (EC 4.1.2.23), no gene assigned.
- 6 ADP + Phytate → 6 ATP + L-Inositol in the cytosol. Inositol-pentakisphosphate 2-kinase, no gene assigned.
- H2O + AIR → 0.5 O2 + Phosphate + H+ + Glycolaldehyde + Toxopyrimidine in the cytosol. 4-amino-5-hydroxymethyl-2-methylpyrimidine synthetase, no gene assigned.
- NH3 + H2O2 + Glycolaldehyde → H2O + O2 + Aminoethanol in the cytosol. Ethanolamine:oxygen oxidoreductase (deaminating) (EC 1.4.3.8), no gene assigned.
- ADP + UDP → AMP + UTP + H+ in the cytosol. Uridine triphosphate:AMP phosphotransferase (EC 2.7.4.10), no gene assigned.
- O2 + 2-Octaprenyl-6-methoxyphenol → H2O + 2-Octaprenyl-6-methoxy-1,4-benzoquinone in the cytosol. 2-octaprenyl-6-methoxyphenol hydroxylase, no gene assigned.
- NADH + NH3 + Oxaloacetate + H+ → H2O + NAD + L-Aspartate in the cytosol. L-aspartate:NAD+ oxidoreductase (deaminating) (EC 1.4.1.21), no gene assigned.
- H+ + Anthranilate → CO2 + Aniline in the cytosol. 2-Aminobenzoate carboxy-lyase (EC 4.1.1.24), no gene assigned.
- CO2 + Aniline → H+ + ABEE in the cytosol. 4-Aminobenzoate carboxy-lyase (EC 4.1.1.24), no gene assigned.
- H2O2 + trdrd → 2 H2O + trdox in the cytosol. hydrogen peroxide reductase (thioredoxin) (EC 1.11.1.-), encoded by MSU_RS03830.
- H2O + NH3 + Acetylphosphate + trdox → Phosphate + Glycine + H+ + trdrd in the cytosol. acetyl-phosphate ammonia:thioredoxin disulfide oxidoreductase(glycine-forming) (EC 1.21.4.2), no gene assigned.
- S-Adenosyl-homocysteine + H+ + 5-Methyltetrahydropteroyltri-L-glutamate → S-Adenosyl-L-methionine + Tetrahydropteroyltri-L-glutamate in the cytosol. Methyltransferase (EC 2.1.1.-), no gene assigned.
- NADH + L-Serine + H+ + Tetrahydropteroyltri-L-glutamate → H2O + NAD + Glycine + 5-Methyltetrahydropteroyltri-L-glutamate in the cytosol. 5-methyltetrahydropteroyltri-l-glutamate synthesis, no gene assigned.
- 5-10-Methylenetetrahydrofolate + dUMP + FMNH2 → FMN + H+ + Tetrahydrofolate + dTMP in the cytosol. TMDSf (EC 2.1.1.45), no gene assigned.
- CoA + Pyruvate + FMN + 2 H+ → CO2 + Acetyl-CoA + FMNH2 in the cytosol. PDH2 (EC 1.2.7.1), no gene assigned.

Genes: MSU_RS00010, MSU_RS04280, MSU_RS00150, MSU_RS00155, MSU_RS01495, MSU_RS04255, MSU_RS04250, MSU_RS01475, MSU_RS01990, MSU_RS03845, MSU_RS00145, MSU_RS01675, MSU_RS02410, MSU_RS02170, MSU_RS04025, MSU_RS00065, MSU_RS02290, MSU_RS01820, MSU_RS02210, MSU_RS01745, MSU_RS02370, MSU_RS03425, MSU_RS02205, MSU_RS02500, MSU_RS01905, MSU_RS02140, MSU_RS02020, MSU_RS02645, MSU_RS04320, MSU_RS01435, MSU_RS00400, MSU_RS02105, MSU_RS02310, MSU_RS02395, MSU_RS02050, MSU_RS02090, MSU_RS01785, MSU_RS01430, MSU_RS02200, MSU_RS01680, MSU_RS02235, MSU_RS01730, MSU_RS01980, MSU_RS01775, MSU_RS02195, MSU_RS01780, MSU_RS02145, MSU_RS02075, MSU_RS02115, MSU_RS02565, MSU_RS03550, MSU_RS02315, MSU_RS00100, MSU_RS01485, MSU_RS02070, MSU_RS04035, MSU_RS01445, MSU_RS00175, MSU_RS02190, MSU_RS00075, MSU_RS02400, MSU_RS02660, MSU_RS04290, MSU_RS02055, MSU_RS01505, MSU_RS02095, MSU_RS02010, MSU_RS00090, MSU_RS02125, MSU_RS01815, MSU_RS02250, MSU_RS01455, MSU_RS02110, MSU_RS02120, MSU_RS02045, MSU_RS02085, MSU_RS02130, MSU_RS02225, MSU_RS04055, MSU_RS00060, MSU_RS03830